E. coli iJR904 (bioasp/meneco-pp), a genome-scale metabolic model of an organism or community that the file does not name: subsystems with one or two reactions
The model file names no subsystems; reactions are grouped by the subsystem or pathway that their identifiers have in BiGG, VMH, KEGG or MetaCyc, so a group may be only a fragment of its pathway.

Alternate Carbon
1. Trans-aconitate methyltransferase, EC 2.1.1.144
   acon-T + S-Adenosyl-L-methionine -> E-3-carboxy-2-pentenedioate 6-methyl ester + S-Adenosyl-L-homocysteine  (cytosol)

Biomass and maintenance functions
1. ATP maintenance requirement, EC 3.6.1.15, 3.6.1.3, 3.6.1.5
   ATP C10H12N5O13P3 + H2O -> ADP C10H12N5O10P2 + H+ + Phosphate  (cytosol)

Glycine, serine and threonine metabolism
1. Betaine-aldehyde dehydrogenase, EC 1.2.1.8
   Betaine aldehyde + H2O + NAD+ -> 2 H+ + Glycine betaine + NADH  (cytosol)

Alternate Carbon and Nitrogen source, Amines and Polyamines Metabolism
1. Betaine-aldehyde dehydrogenase, EC 1.2.1.8
   Betaine aldehyde + H2O + NADP+ -> 2 H+ + NADPH + Glycine betaine  (cytosol)

Sulfite metabolism
1. Cyanide sulfurtransferase, EC 2.8.1.1
   Hydrogen cyanide + Thiosulfate -> Sulfite + Thiocyanate + H+  (cytosol)

Iron uptake and metabolism
1. Flavodoxin reductase (NADPH)
   2 Flavodoxin semi oxidized + NADPH -> NADP+ + H+ + 2 Flavodoxin reduced  (cytosol)

Glyoxylate Metabolism
1. Glycolate dehydrogenase (NADP), EC 1.1.1.79
   Glyoxylate + H+ + NADPH -> NADP+ + Glycolate C2H3O3  (cytosol)

Glutathione metabolism
1. Glutathione peridoxase, EC 1.11.1.9
   2 Reduced glutathione + Hydrogen peroxide -> 2 H2O + Oxidized glutathione  (cytosol)

Butanoate metabolism
1. HCO3 equilibration reaction, EC 4.2.1.1
   CO2 + H2O <-> H+ + Bicarbonate  (cytosol)

Ubiquinone and other terpenoid-quinone biosynthesis
1. ICHORSi
   Chorismate -> Isochorismate  (cytosol)

Respiration
1. PPK2r
   ATP C10H12N5O13P3 + Diphosphate <-> ADP C10H12N5O10P2 + Inorganic triphosphate  (cytosol)
2. PPKr
   ATP C10H12N5O13P3 + Phosphate <-> ADP C10H12N5O10P2 + Diphosphate  (cytosol)

ROS Detoxification
1. Superoxide dismutase, EC 1.15.1.1
   2 H+ + 2 Superoxide anion -> Hydrogen peroxide + O2  (cytosol)

Sulfur metabolism
1. SULRi
   5 H+ + 3 NADPH + Sulfite -> Hydrogen sulfide + 3 NADP+ + 3 H2O  (cytosol)

Cofactor and Prosthetic Group Metabolism
1. Hydrogen peroxide reductase (thioredoxin), EC 1.11.1.15, 1.11.1.16
   Hydrogen peroxide + Reduced thioredoxin -> 2 H2O + Oxidized thioredoxin  (cytosol)

Glycine, serine, alanine, and threonine metabolism
1. THRA2i
   athr-L -> Acetaldehyde + Glycine  (cytosol)
2. THRAi
   thr-L -> Acetaldehyde + Glycine  (cytosol)

Nucleotides and nucleic acids
1. Uricase, EC 1.7.3.3
   2 H2O + O2 + Urate C5H4N4O3 -> CO2 + Hydrogen peroxide + Allantoin  (cytosol)